Phenylalanine, tyrosine and tryptophan biosynthesis in Francisella tularensis subsp. novicida
Subsystem of 264.27 (emmamglass/Bacterial_Pathogens_GENRE_Database), a genome-scale metabolic model of Francisella tularensis subsp. novicida. It holds 19 reactions and 25 genes.
The model file names no subsystems; reactions are grouped by the subsystem or pathway that their identifiers have in BiGG, VMH, KEGG or MetaCyc, so a group may be only a fragment of its pathway.
The model names genes by KEGG entries, such as ftn:FTN_0191. These are probably homologs, not this organism's own genes.

reaction | equation | compartment | EC | gene rule | PMID
rxn19253_c: L-Arogenate hydro-lyase (decarboxylating) | Pretyrosine + H+ => H2O + CO2 + L-Phenylalanine | cytosol | 4.2.1.51, 4.2.1.91 | ftn:FTN_0191 or ftd:AS84_1794 | -
rxn37694_c: L-arogenate:2-oxoglutarate aminotransferase | Oxaloacetate + Pretyrosine <=> L-Aspartate + Prephenate | cytosol | 2.6.1.57, 2.6.1.78 | mdv:C5Q96_00430 | -
rxn33346_c: Prephenate Dehydratase | H+ + Prephenate => Phenylpyruvate + H2O + CO2 | cytosol | 4.2.1.51, 4.2.1.91 | ftn:FTN_0191 or ftd:AS84_1794 | -
rxn33078_c: Prephenate Dehydrogenase | NAD + Prephenate => NADH + CO2 + p-hydroxyphenylpyruvate | cytosol | 1.3.1.12 | ftd:AS84_660 or tfo:BFO_1679 | -
rxn27110_c: Shikimate 5-Dehydrogenase | Shikimate + NADP <=> NADPH + H+ + 3-Dehydroshikimate | cytosol | 1.1.1.25, 1.1.1.282 | fpj:LA02_1942 or ftd:AS84_637 | -
rxn30580_c: 3-DEHYDROQUINATE-DEHYDRATASE-RXN | 5-Dehydroquinate <=> 3-Dehydroshikimate + H2O | cytosol | 4.2.1.10 | ftu:FTT_0471 | -
rxn38710_c: ATP:shikimate 3-phosphotransferase | ATP + Shikimate <=> ADP + H+ + 3-phosphoshikimate | cytosol | 2.7.1.71 | ftu:FTT_1155c | -
rxn33166_c: 3-Phosphoshikimate 1-Carboxyvinyltransferase | 3-phosphoshikimate + Phosphoenolpyruvate => Phosphate + 5-O--1-Carboxyvinyl-3-phosphoshikimate | cytosol | 2.5.1.19 | ftn:FTN_1091 | -
rxn32460_c: Chorismate Synthase | 5-O--1-Carboxyvinyl-3-phosphoshikimate => Phosphate + Chorismate | cytosol | 4.2.3.5 | ftu:FTT_0876c | -
rxn33299_c: Chorismate Mutase | Chorismate => Prephenate | cytosol | 5.4.99.5 | mmh:Mmah_1023 or ftu:FTT_0834 or fcn:FN3523_0030 | -
rxn38043_c: ANS | L-Glutamine + Chorismate => Anthranilate + Pyruvate + L-Glutamate + H+ | cytosol | 4.1.3.27 | ftn:FTN_1777 or ftd:AS84_705 or ftn:FTN_0823 or ftu:FTT_1802c | -
rxn38274_c: ANPRT | Anthranilate + PRPP => N-5-phosphoribosyl-anthranilate + PPi + H+ | cytosol | 2.4.2.18 | daa:AKL17_1428 or fcf:FNFX1_1815 | -
rxn28082_c: Pra Isomerase | N-5-phosphoribosyl-anthranilate <=> 1-(2-carboxyphenylamino)-1-deoxyribulose 5-phosphate | cytosol | 5.3.1.24 | ftn:FTN_1770 | -
rxn33706_c: 1-(2-Carboxyphenylamino)-1-deoxy-D-ribulose-5-phosphate | 1-(2-carboxyphenylamino)-1-deoxyribulose 5-phosphate + H+ => H2O + CO2 + Indoleglycerol phosphate | cytosol | 4.1.1.48 | ftn:FTN_1770 | -
rxn33281_c: (1S,2R)-1-C-(Indol-3-Yl)Glycerol 3-Phosphate D-Glyceraldehyde-3-Phosphate-Lyase | Indoleglycerol phosphate <=> indol + Glyceraldehyde3-phosphate | cytosol | 4.1.2.8, 4.2.1.20 | ftm:FTM_0058 or fcf:FNFX1_1775 | -
rxn30979_c: L-Serine hydro-lyase (adding indoleglycerol-phosphate) | L-Serine + indol => L-Tryptophan + H2O | cytosol | 4.2.1.122, 4.2.1.20 | ftm:FTM_0058 or fcf:FNFX1_1775 | -
rxn32242_c: Chorismate Pyruvate-Lyase (Amino-Accepting; Anthranilate-Forming) | NH3 + Chorismate => H2O + Pyruvate + H+ + Anthranilate | cytosol | 4.1.3.27 | ftn:FTN_1777 or ftd:AS84_705 or ftn:FTN_0823 or ftu:FTT_1802c | -
rxn38069_c: Dahpsyn-Rxn.N | H2O + Phosphoenolpyruvate + D-Erythrose4-phosphate => Phosphate + DAHP | cytosol | 2.5.1.54, 4.1.2.15 | ftn:FTN_0842 | -
rxn32559_c: 3-Dehydroquinate-Synthase-Rxn.D | DAHP => Phosphate + 5-Dehydroquinate | cytosol | 4.2.3.4 | ftn:FTN_1135 | -

Genes: ftm:FTM_0058, fcf:FNFX1_1775, mmh:Mmah_1023, ftu:FTT_0834, fcn:FN3523_0030, ftn:FTN_0191, ftd:AS84_1794, ftu:FTT_0471, ftu:FTT_0876c, mdv:C5Q96_00430, fpj:LA02_1942, ftd:AS84_637, ftd:AS84_660, tfo:BFO_1679, ftn:FTN_1135, ftn:FTN_1777, ftd:AS84_705, ftn:FTN_0823, ftu:FTT_1802c, daa:AKL17_1428, fcf:FNFX1_1815, ftn:FTN_1770, ftn:FTN_1091, ftu:FTT_1155c, ftn:FTN_0842